# Carbon metabolism - Xenorhabdus griffiniae
KEGG pathway xgr01200
Organism: Xenorhabdus griffiniae (Prokaryotes > Bacteria > Enterobacteria > Xenorhabdus)
Genes are placed on KEGG's reference pathway by orthology. The organism may not use every step.
Only part of this genome's gene assignments is listed here.
Class: Pathway map

Carbon metabolism is the most basic aspect of life. This map presents an overall view of central carbon metabolism, where the number of carbons is shown for each compound denoted by a circle, excluding a cofactor (CoA, CoM, THF, or THMPT) that is replaced by an asterisk. The map contains carbon utilization pathways of glycolysis (map00010), pentose phosphate pathway (map00030), and citrate cycle (map00020), and six known carbon fixation pathways (map00710 and map00720) as well as some pathways of methane metabolism (map00680). The six carbon fixation pathways are: (1) reductive pentose phosphate cycle (Calvin cycle) in plants and cyanobacteria that perform oxygenic photosynthesis, (2) reductive citrate cycle in photosynthetic green sulfur bacteria and some chemolithoautotrophs, (3) 3-hydroxypropionate bi-cycle in photosynthetic green nonsulfur bacteria, two variants of 4-hydroxybutyrate pathways in Crenarchaeota called (4) hydroxypropionate-hydroxybutyrate cycle and (5) dicarboxylate-hydroxybutyrate cycle, and (6) reductive acetyl-CoA pathway in methanogenic bacteria.

## Pentose phosphate pathway (Pentose phosphate cycle) (module M00004, complete in this genome)
1. beta-D-Glucose 6-phosphate => D-Glucono-1,5-lactone 6-phosphate. beta-D-Glucose 6-phosphate + NADP+ <=> D-Glucono-1,5-lactone 6-phosphate + NADPH + H+ (R02736, EC 1.1.1.363, 1.1.1.49). Catalysed by glucose-6-phosphate 1-dehydrogenase: zwf (QL128_10760). Alternatively: beta-D-Glucose 6-phosphate + NAD+ <=> D-Glucono-1,5-lactone 6-phosphate + NADH + H+ (R10907, EC 1.1.1.363). Catalysed by glucose-6-phosphate 1-dehydrogenase: zwf.
2. D-Glucono-1,5-lactone 6-phosphate => 6-Phospho-D-gluconate. D-Glucono-1,5-lactone 6-phosphate + H2O <=> 6-Phospho-D-gluconate (R02035, EC 3.1.1.31). Catalysed by 6-phosphogluconolactonase: pgl (QL128_13230).
3. 6-Phospho-D-gluconate => D-Ribulose 5-phosphate. 6-Phospho-D-gluconate + NADP+ <=> D-Ribulose 5-phosphate + CO2 + NADPH + H+ (R01528, EC 1.1.1.44). Catalysed by 6-phosphogluconate dehydrogenase: gndA (QL128_12905). Alternatively: 6-Phospho-D-gluconate + NAD+ <=> D-Ribulose 5-phosphate + CO2 + NADH + H+ (R10221, EC 1.1.1.343). Catalysed by 6-phosphogluconate dehydrogenase: gndA.
4. D-Ribulose 5-phosphate <=> D-Xylulose 5-phosphate (R01529, EC 5.1.3.1). Catalysed by ribulose-phosphate 3-epimerase: rpe (QL128_00250).
5. From the product of step 3: D-Ribulose 5-phosphate <=> D-Ribose 5-phosphate. D-Ribose 5-phosphate <=> D-Ribulose 5-phosphate (R01056, EC 5.3.1.6). Catalysed by ribose 5-phosphate isomerase A: rpiA (QL128_04615).
6. D-Ribose 5-phosphate + D-Xylulose 5-phosphate <=> Sedoheptulose 7-phosphate + D-Glyceraldehyde 3-phosphate. Sedoheptulose 7-phosphate + D-Glyceraldehyde 3-phosphate <=> D-Ribose 5-phosphate + D-Xylulose 5-phosphate (R01641, EC 2.2.1.1). Catalysed by transketolase: tkt (QL128_15775).
7. Sedoheptulose 7-phosphate + D-Glyceraldehyde 3-phosphate <=> D-Erythrose 4-phosphate + D-Fructose 6-phosphate (R08575, EC 2.2.1.2). Catalysed by transaldolase: tal (QL128_17445).
8. D-Erythrose 4-phosphate + D-Xylulose 5-phosphate <=> D-Fructose 6-phosphate + D-Glyceraldehyde 3-phosphate. D-Fructose 6-phosphate + D-Glyceraldehyde 3-phosphate <=> D-Erythrose 4-phosphate + D-Xylulose 5-phosphate (R01067, EC 2.2.1.1). Catalysed by transketolase: tkt.
9. D-Fructose 6-phosphate <=> alpha-D-Glucose 6-phosphate. alpha-D-Glucose 6-phosphate <=> D-Fructose 6-phosphate (R13199, EC 5.3.1.9). Catalysed by glucose-6-phosphate isomerase: pgi (QL128_03380).
10. alpha-D-Glucose 6-phosphate <=> beta-D-Glucose 6-phosphate (R02739, EC 5.3.1.9). Catalysed by glucose-6-phosphate isomerase: pgi.

## Glycolysis (Embden-Meyerhof pathway), glucose => pyruvate (module M00001, complete in this genome)
1. alpha-D-Glucose => alpha-D-Glucose 6-phosphate. ATP + alpha-D-Glucose <=> ADP + alpha-D-Glucose 6-phosphate (R01786, EC 2.7.1.2). Catalysed by glucokinase: glk (QL128_03500).
2. alpha-D-Glucose 6-phosphate <=> D-Fructose 6-phosphate. Reaction R13199 (pgi), as in step 9 of module M00004.
3. D-Fructose 6-phosphate => D-Fructose 1,6-bisphosphate. ATP + D-Fructose 6-phosphate <=> ADP + D-Fructose 1,6-bisphosphate (R00756, EC 2.7.1.11). Catalysed by 6-phosphofructokinase 1: pfkA (QL128_20395).
4. D-Fructose 1,6-bisphosphate <=> Glycerone phosphate + D-Glyceraldehyde 3-phosphate (R01068, EC 4.1.2.13). Catalysed by fructose-bisphosphate aldolase, class II: fbaA (QL128_15760); fructose-bisphosphate aldolase, class I: fbaB (QL128_07880).
5. Glycerone phosphate <=> D-Glyceraldehyde 3-phosphate. D-Glyceraldehyde 3-phosphate <=> Glycerone phosphate (R01015, EC 5.3.1.1). Catalysed by triosephosphate isomerase (TIM): tpiA (QL128_20385).
6. D-Glyceraldehyde 3-phosphate <=> 3-Phospho-D-glyceroyl phosphate. D-Glyceraldehyde 3-phosphate + Orthophosphate + NAD+ <=> 3-Phospho-D-glyceroyl phosphate + NADH + H+ (R01061, EC 1.2.1.12). Catalysed by glyceraldehyde 3-phosphate dehydrogenase (phosphorylating): gapA (QL128_09725).
7. 3-Phospho-D-glyceroyl phosphate <=> 3-Phospho-D-glycerate. ATP + 3-Phospho-D-glycerate <=> ADP + 3-Phospho-D-glyceroyl phosphate (R01512, EC 2.7.2.3). Catalysed by phosphoglycerate kinase: pgk (QL128_15765).
8. 3-Phospho-D-glycerate <=> 2-Phospho-D-glycerate. 2-Phospho-D-glycerate <=> 3-Phospho-D-glycerate (R01518, EC 5.4.2.11). Catalysed by 2,3-bisphosphoglycerate-dependent phosphoglycerate mutase: gpmA (QL128_13275); 2,3-bisphosphoglycerate-dependent phosphoglycerate mutase: gpmB (QL128_17405).
9. 2-Phospho-D-glycerate <=> Phosphoenolpyruvate. 2-Phospho-D-glycerate <=> Phosphoenolpyruvate + H2O (R00658, EC 4.2.1.11). Catalysed by enolase 1/2/3: eno (QL128_04240).
10. Phosphoenolpyruvate => Pyruvate. ATP + Pyruvate <=> ADP + Phosphoenolpyruvate (R00200, EC 2.7.1.40). Catalysed by pyruvate kinase: pykF (QL128_09370), pyk (QL128_10770).

## Citrate cycle (TCA cycle, Krebs cycle) (module M00009, complete in this genome)
1. Acetyl-CoA + Oxaloacetate <=> Citrate. Citrate + CoA <=> Acetyl-CoA + H2O + Oxaloacetate (R00351, EC 2.3.3.1, 2.3.3.5). Catalysed by citrate synthase: QL128_13395; 2-methylcitrate synthase: prpC (QL128_05165).
2. Citrate => Isocitrate. Citrate <=> cis-Aconitate + H2O (R01325, EC 4.2.1.3). Catalysed by aconitate hydratase: acnA (QL128_09990); aconitate hydratase 2 / 2-methylisocitrate dehydratase: acnB (QL128_04555). Then: Isocitrate <=> cis-Aconitate + H2O (R01900, EC 4.2.1.3). Catalysed by aconitate hydratase: acnA; aconitate hydratase 2 / 2-methylisocitrate dehydratase: acnB. Alternatively: Citrate <=> Isocitrate (R01324, EC 4.2.1.3). Catalysed by aconitate hydratase: acnA; aconitate hydratase 2 / 2-methylisocitrate dehydratase: acnB.
3. Isocitrate => 2-Oxoglutarate. Isocitrate + NADP+ <=> Oxalosuccinate + NADPH + H+ (R01899, EC 1.1.1.42). Catalysed by isocitrate dehydrogenase: icd (QL128_07785). Then: Oxalosuccinate <=> 2-Oxoglutarate + CO2 (R00268, EC 1.1.1.42). Catalysed by isocitrate dehydrogenase: icd. Alternatively: Isocitrate + NADP+ <=> 2-Oxoglutarate + CO2 + NADPH + H+ (R00267, EC 1.1.1.42). Catalysed by isocitrate dehydrogenase: icd.
4. 2-Oxoglutarate + Enzyme N6-(lipoyl)lysine => [Dihydrolipoyllysine-residue succinyltransferase] S-succinyldihydrolipoyllysine. 2-Oxoglutarate + Thiamin diphosphate <=> 3-Carboxy-1-hydroxypropyl-ThPP + CO2 (R00621, EC 1.2.4.2). Catalysed by 2-oxoglutarate dehydrogenase E1 component: sucA (QL128_13370). Then: 3-Carboxy-1-hydroxypropyl-ThPP + Enzyme N6-(lipoyl)lysine <=> [Dihydrolipoyllysine-residue succinyltransferase] S-succinyldihydrolipoyllysine + Thiamin diphosphate (R03316, EC 1.2.4.2). Catalysed by 2-oxoglutarate dehydrogenase E1 component: sucA. Alternatively: 2-Oxoglutarate + Enzyme N6-(lipoyl)lysine <=> [Dihydrolipoyllysine-residue succinyltransferase] S-succinyldihydrolipoyllysine + CO2 (R01700, EC 1.2.4.2). Catalysed by 2-oxoglutarate dehydrogenase E1 component: sucA.
5. [Dihydrolipoyllysine-residue succinyltransferase] S-succinyldihydrolipoyllysine => Succinyl-CoA + Enzyme N6-(dihydrolipoyl)lysine. Succinyl-CoA + Enzyme N6-(dihydrolipoyl)lysine <=> CoA + [Dihydrolipoyllysine-residue succinyltransferase] S-succinyldihydrolipoyllysine (R02570, EC 2.3.1.61). Catalysed by 2-oxoglutarate dehydrogenase E2 component (dihydrolipoamide succinyltransferase): odhB (QL128_13365).
6. Enzyme N6-(dihydrolipoyl)lysine => Enzyme N6-(lipoyl)lysine. Enzyme N6-(dihydrolipoyl)lysine + NAD+ <=> Enzyme N6-(lipoyl)lysine + NADH + H+ (R07618, EC 1.8.1.4). Catalysed by dihydrolipoyl dehydrogenase: lpdA (QL128_04545).
7. Succinyl-CoA <=> Succinate. ATP + Succinate + CoA <=> ADP + Orthophosphate + Succinyl-CoA (R00405, EC 6.2.1.5). Catalysed by succinyl-CoA synthetase alpha subunit: sucD (QL128_13355); succinyl-CoA synthetase beta subunit: sucC (QL128_13360).
8. Succinate <=> Fumarate. Quinone + Succinate <=> Hydroquinone + Fumarate (R02164, EC 1.3.5.1). Catalysed by succinate dehydrogenase flavoprotein subunit: sdhA (QL128_13380); succinate dehydrogenase iron-sulfur subunit: QL128_13375; succinate dehydrogenase cytochrome b subunit: sdhC (QL128_13390); succinate dehydrogenase membrane anchor subunit: sdhD (QL128_13385); succinate dehydrogenase flavoprotein subunit: frdA (QL128_01920); succinate dehydrogenase iron-sulfur subunit: QL128_01915; succinate dehydrogenase subunit C: frdC (QL128_01910); succinate dehydrogenase subunit D: frdD (QL128_01905).
9. Fumarate <=> (S)-Malate. (S)-Malate <=> Fumarate + H2O (R01082, EC 4.2.1.2). Catalysed by fumarate hydratase, class II: fumC (QL128_10095).
10. (S)-Malate <=> Oxaloacetate. (S)-Malate + NAD+ <=> Oxaloacetate + NADH + H+ (R00342, EC 1.1.1.37). Catalysed by malate dehydrogenase: mdh (QL128_19215).

## Methylcitrate cycle (module M00982, complete in this genome)
1. Oxaloacetate + Propanoyl-CoA <=> 2-Methylcitrate. 2-Methylcitrate + CoA <=> Propanoyl-CoA + Oxaloacetate + H2O (R00931, EC 2.3.3.5). Catalysed by 2-methylcitrate synthase: prpC.
2. 2-Methylcitrate => 2-Methyl-trans-aconitate. Reaction R11263.
3. 2-Methyl-trans-aconitate => (Z)-But-2-ene-1,2,3-tricarboxylate. Reaction R11264.
- Alternative to steps 2-3: 2-Methylcitrate => (Z)-But-2-ene-1,2,3-tricarboxylate. 2-Methylcitrate <=> (Z)-But-2-ene-1,2,3-tricarboxylate + H2O (R04424, EC 4.2.1.79). Catalysed by 2-methylcitrate dehydratase: QL128_05160.
4. (Z)-But-2-ene-1,2,3-tricarboxylate <=> (2S,3R)-3-Hydroxybutane-1,2,3-tricarboxylate. (2S,3R)-3-Hydroxybutane-1,2,3-tricarboxylate <=> (Z)-But-2-ene-1,2,3-tricarboxylate + H2O (R04425, EC 4.2.1.99). Catalysed by aconitate hydratase 2 / 2-methylisocitrate dehydratase: acnB; aconitate hydratase A / 2-methylisocitrate dehydratase: acnA.
5. (2S,3R)-3-Hydroxybutane-1,2,3-tricarboxylate <=> Succinate. (2S,3R)-3-Hydroxybutane-1,2,3-tricarboxylate <=> Pyruvate + Succinate (R00409, EC 4.1.3.30). Catalysed by isocitrate/methylisocitrate lyase: aceA (QL128_03355); methylisocitrate lyase: prpB (QL128_05170).
6. Succinate <=> Fumarate. Reaction R02164 (sdhA, QL128_13375, sdhC, sdhD, frdA, QL128_01915, frdC, frdD), as in step 8 of module M00009.
7. Fumarate <=> (S)-Malate. Reaction R01082 (fumC), as in step 9 of module M00009.
8. (S)-Malate <=> Oxaloacetate. Reaction R00342 (mdh), as in step 10 of module M00009.

## Glyoxylate cycle (module M00012, complete in this genome)
1. Acetyl-CoA + Oxaloacetate <=> Citrate. Reaction R00351 (QL128_13395, prpC), as in step 1 of module M00009.
2. Citrate => cis-Aconitate. Reaction R01325 (acnA, acnB), as in step 2 of module M00009.
3. cis-Aconitate => Isocitrate. Reaction R01900 (acnA, acnB), as in step 2 of module M00009.
4. Isocitrate => Glyoxylate. Isocitrate <=> Succinate + Glyoxylate (R00479, EC 4.1.3.1). Catalysed by isocitrate/methylisocitrate lyase: aceA.
5. Acetyl-CoA + Glyoxylate <=> (S)-Malate. (S)-Malate + CoA <=> Acetyl-CoA + H2O + Glyoxylate (R00472, EC 2.3.3.9). Catalysed by malate synthase: aceB (QL128_03350).
6. (S)-Malate <=> Oxaloacetate. Reaction R00342 (mdh), as in step 10 of module M00009.

## Glycine cleavage system (module M00621, complete in this genome)
1. Glycine + Lipoylprotein <=> [Protein]-S8-aminomethyldihydrolipoyllysine + CO2 (R03425, EC 1.4.4.2). Catalysed by glycine cleavage system P protein (glycine dehydrogenase): gcvP (QL128_04670).
2. [Protein]-S8-aminomethyldihydrolipoyllysine + Tetrahydrofolate <=> Dihydrolipoylprotein + 5,10-Methylenetetrahydrofolate + Ammonia (R04125, EC 2.1.2.10). Catalysed by glycine cleavage system T protein (aminomethyltransferase): gcvT (QL128_04660).
3. Dihydrolipoylprotein => Lipoylprotein. Dihydrolipoylprotein + NAD+ <=> Lipoylprotein + NADH + H+ (R03815, EC 1.8.1.4). Catalysed by dihydrolipoyl dehydrogenase: lpdA.
4. From the substrate of step 2: Glycine + Tetrahydrofolate => Ammonia + 5,10-Methylenetetrahydrofolate. Glycine + Tetrahydrofolate + NAD+ <=> 5,10-Methylenetetrahydrofolate + Ammonia + CO2 + NADH + H+ (R01221, EC 1.4.1.27). Catalysed by glycine cleavage system P protein (glycine dehydrogenase): gcvP; dihydrolipoyl dehydrogenase: lpdA; glycine cleavage system T protein (aminomethyltransferase): gcvT; glycine cleavage system H protein: gcvH (QL128_04665).

## Serine biosynthesis, glycerate-3P => serine (module M00020, complete in this genome)
1. 3-Phospho-D-glycerate => 3-Phosphonooxypyruvate. 3-Phospho-D-glycerate + NAD+ <=> 3-Phosphonooxypyruvate + NADH + H+ (R01513, EC 1.1.1.95). Catalysed by D-3-phosphoglycerate dehydrogenase / 2-oxoglutarate reductase: serA (QL128_04620).
2. 3-Phosphonooxypyruvate => O-Phospho-L-serine. O-Phospho-L-serine + 2-Oxoglutarate <=> 3-Phosphonooxypyruvate + L-Glutamate (R04173, EC 2.6.1.52). Catalysed by phosphoserine aminotransferase: serC (QL128_12660).
3. O-Phospho-L-serine => L-Serine. O-Phospho-L-serine + H2O <=> L-Serine + Orthophosphate (R00582, EC 3.1.3.3). Catalysed by phosphoserine phosphatase: serB (QL128_17355).

## Cysteine biosynthesis, serine => cysteine (module M00021, complete in this genome)
1. L-Serine => O-Acetyl-L-serine. L-Serine + Acetyl-CoA <=> O-Acetyl-L-serine + CoA (R00586, EC 2.3.1.30). Catalysed by serine O-acetyltransferase: cysE (QL128_20540).
2. O-Acetyl-L-serine + Hydrogen sulfide => L-Cysteine. O-Acetyl-L-serine + Hydrogen sulfide <=> L-Cysteine + Acetate (R00897, EC 2.5.1.47). Catalysed by cysteine synthase: cysK (QL128_06630), QL128_16680.

## Phosphate acetyltransferase-acetate kinase pathway, acetyl-CoA => acetate (module M00579, complete in this genome)
1. Acetyl-CoA <=> Acetyl phosphate. Acetyl-CoA + Orthophosphate <=> CoA + Acetyl phosphate (R00230, EC 2.3.1.8). Catalysed by phosphate acetyltransferase: pta (QL128_07080).
2. Acetyl phosphate <=> Acetate. ATP + Acetate <=> ADP + Acetyl phosphate (R00315, EC 2.7.2.1). Catalysed by acetate kinase: ackA (QL128_07085).

## Reductive pentose phosphate cycle (Calvin cycle) (module M00165, partly present)
1. CO2 + D-Ribulose 1,5-bisphosphate => 3-Phospho-D-glycerate. Reaction R00024.
2. 3-Phospho-D-glycerate <=> 3-Phospho-D-glyceroyl phosphate. Reaction R01512 (pgk), as in step 7 of module M00001.
3. 3-Phospho-D-glyceroyl phosphate <=> D-Glyceraldehyde 3-phosphate. Reaction R01061 (gapA), as in step 6 of module M00001.
4. D-Glyceraldehyde 3-phosphate <=> Glycerone phosphate. Reaction R01015 (tpiA), as in step 5 of module M00001.
5. D-Glyceraldehyde 3-phosphate + Glycerone phosphate <=> D-Fructose 1,6-bisphosphate. Reaction R01068 (fbaA, fbaB), as in step 4 of module M00001.
6. D-Fructose 1,6-bisphosphate => D-Fructose 6-phosphate. D-Fructose 1,6-bisphosphate + H2O <=> D-Fructose 6-phosphate + Orthophosphate (R00762, EC 3.1.3.11). Catalysed by fructose-1,6-bisphosphatase I: fbp (QL128_19230).
7. D-Fructose 6-phosphate + D-Glyceraldehyde 3-phosphate <=> D-Erythrose 4-phosphate + D-Xylulose 5-phosphate. Reaction R01067 (tkt), as in step 8 of module M00004.
8. D-Erythrose 4-phosphate + Glycerone phosphate => Sedoheptulose 1,7-bisphosphate. Sedoheptulose 1,7-bisphosphate <=> Glycerone phosphate + D-Erythrose 4-phosphate (R01829, EC 4.1.2.13). Catalysed by fructose-bisphosphate aldolase, class II: fbaA; fructose-bisphosphate aldolase, class I: fbaB.
9. From the product of step 7: D-Erythrose 4-phosphate + D-Fructose 6-phosphate <=> Sedoheptulose 7-phosphate + D-Glyceraldehyde 3-phosphate. Reaction R08575 (tal), as in step 7 of module M00004.
10. From the product of step 8: Sedoheptulose 1,7-bisphosphate => Sedoheptulose 7-phosphate. Reaction R01845.
11. Sedoheptulose 7-phosphate + D-Glyceraldehyde 3-phosphate <=> D-Ribose 5-phosphate + D-Xylulose 5-phosphate. Reaction R01641 (tkt), as in step 6 of module M00004.
12. D-Ribose 5-phosphate <=> D-Ribulose 5-phosphate. Reaction R01056 (rpiA), as in step 5 of module M00004.
13. From the product of step 11: D-Xylulose 5-phosphate <=> D-Ribulose 5-phosphate. Reaction R01529 (rpe), as in step 4 of module M00004.
14. D-Ribulose 5-phosphate => D-Ribulose 1,5-bisphosphate. ATP + D-Ribulose 5-phosphate <=> ADP + D-Ribulose 1,5-bisphosphate (R01523, EC 2.7.1.19). Catalysed by phosphoribulokinase: QL128_01575.

## Semi-phosphorylative Entner-Doudoroff pathway, gluconate => glycerate-3P (module M00308, partly present)
1. D-Gluconic acid => 2-Dehydro-3-deoxy-D-gluconate. Reaction R01538.
2. 2-Dehydro-3-deoxy-D-gluconate => 2-Dehydro-3-deoxy-6-phospho-D-gluconate. ATP + 2-Dehydro-3-deoxy-D-gluconate <=> ADP + 2-Dehydro-3-deoxy-6-phospho-D-gluconate (R01541, EC 2.7.1.45). Catalysed by 2-dehydro-3-deoxygluconokinase: QL128_18425.
3. 2-Dehydro-3-deoxy-6-phospho-D-gluconate <=> D-Glyceraldehyde 3-phosphate + Pyruvate (R05605, EC 4.1.2.14). Catalysed by 2-dehydro-3-deoxyphosphogluconate aldolase / (4S)-4-hydroxy-2-oxoglutarate aldolase: QL128_18430.
4. D-Glyceraldehyde 3-phosphate <=> 3-Phospho-D-glyceroyl phosphate. Reaction R01061 (gapA), as in step 6 of module M00001.
5. 3-Phospho-D-glyceroyl phosphate <=> 3-Phospho-D-glycerate. Reaction R01512 (pgk), as in step 7 of module M00001.

## C4-dicarboxylic acid cycle, phosphoenolpyruvate carboxykinase type (module M00170, partly present)
1. Phosphoenolpyruvate => Oxaloacetate. Orthophosphate + Oxaloacetate <=> H2O + Phosphoenolpyruvate + CO2 (R00345, EC 4.1.1.31). Catalysed by phosphoenolpyruvate carboxylase: ppc (QL128_20285).
2. Oxaloacetate <=> L-Aspartate. Reaction R00355.
3. L-Aspartate <=> Oxaloacetate. Reaction R00355.
4. Oxaloacetate => Phosphoenolpyruvate. ATP + Oxaloacetate <=> ADP + Phosphoenolpyruvate + CO2 (R00341, EC 4.1.1.49). Catalysed by phosphoenolpyruvate carboxykinase (ATP): pckA (QL128_00325).

## Further reactions
- Acetyl-CoA => Malonyl-CoA. ATP + Acetyl-CoA + HCO3- <=> ADP + Orthophosphate + Malonyl-CoA (R00742, EC 6.4.1.2). Catalysed by acetyl-CoA carboxylase, biotin carboxylase subunit: accC (QL128_02225); acetyl-CoA carboxylase carboxyl transferase subunit alpha: accA (QL128_03260); acetyl-CoA carboxylase carboxyl transferase subunit beta: accD (QL128_06945); acetyl-CoA carboxylase biotin carboxyl carrier protein: accB (QL128_02230); acetyl-CoA/propionyl-CoA/long-chain acyl-CoA carboxylase, biotin carboxylase, biotin carboxyl carrier protein: QL128_01895.
- 3-Hydroxypropionyl-CoA => Propenoyl-CoA. 3-Hydroxypropionyl-CoA <=> Propenoyl-CoA + H2O (R03045, EC 4.2.1.17). Catalysed by 3-hydroxyacyl-CoA dehydrogenase / enoyl-CoA hydratase / 3-hydroxybutyryl-CoA epimerase: fadJ (QL128_06800); 3-hydroxyacyl-CoA dehydrogenase / enoyl-CoA hydratase / 3-hydroxybutyryl-CoA epimerase / enoyl-CoA isomerase: fadB (QL128_03610).
- Propanoyl-CoA => (S)-Methylmalonyl-CoA. ATP + Propanoyl-CoA + HCO3- <=> ADP + Orthophosphate + (S)-Methylmalonyl-CoA (R01859, EC 6.4.1.3). Catalysed by acetyl-CoA/propionyl-CoA/long-chain acyl-CoA carboxylase, biotin carboxylase, biotin carboxyl carrier protein: QL128_01895.
- Crotonoyl-CoA <=> (S)-3-Hydroxybutanoyl-CoA. (S)-3-Hydroxybutanoyl-CoA <=> Crotonoyl-CoA + H2O (R03026, EC 4.2.1.17). Catalysed by 3-hydroxyacyl-CoA dehydrogenase / enoyl-CoA hydratase / 3-hydroxybutyryl-CoA epimerase: fadJ; 3-hydroxyacyl-CoA dehydrogenase / enoyl-CoA hydratase / 3-hydroxybutyryl-CoA epimerase / enoyl-CoA isomerase: fadB.
- (S)-3-Hydroxybutanoyl-CoA <=> Acetoacetyl-CoA. (S)-3-Hydroxybutanoyl-CoA + NAD+ <=> Acetoacetyl-CoA + NADH + H+ (R01975, EC 1.1.1.35). Catalysed by 3-hydroxyacyl-CoA dehydrogenase / enoyl-CoA hydratase / 3-hydroxybutyryl-CoA epimerase: fadJ; 3-hydroxyacyl-CoA dehydrogenase / enoyl-CoA hydratase / 3-hydroxybutyryl-CoA epimerase / enoyl-CoA isomerase: fadB.
- Pyruvate => Phosphoenolpyruvate. ATP + Pyruvate + H2O <=> AMP + Phosphoenolpyruvate + Orthophosphate (R00199, EC 2.7.9.2). Catalysed by pyruvate, water dikinase: ppsA (QL128_09340).
- Glycine => L-Serine. 5,10-Methylenetetrahydrofolate + Glycine + H2O <=> Tetrahydrofolate + L-Serine (R00945, EC 2.1.2.1). Catalysed by glycine hydroxymethyltransferase: glyA (QL128_06415).
- (S)-Malate <=> Pyruvate. (S)-Malate + NAD+ <=> Pyruvate + CO2 + NADH + H+ (R00214, EC 1.1.1.38). Catalysed by malate dehydrogenase (oxaloacetate-decarboxylating): QL128_12960.
- Acetate => Acetyl-CoA. ATP + Acetate + CoA <=> AMP + Diphosphate + Acetyl-CoA (R00235, EC 6.2.1.1). Catalysed by acetyl-CoA synthetase: acs (QL128_00225).
- 10-Formyltetrahydrofolate => 5,10-Methenyltetrahydrofolate. 5,10-Methenyltetrahydrofolate + H2O <=> 10-Formyltetrahydrofolate + H+ (R01655, EC 3.5.4.9). Catalysed by methylenetetrahydrofolate dehydrogenase (NADP+) / methenyltetrahydrofolate cyclohydrolase: folD (QL128_16400).
- 5,10-Methenyltetrahydrofolate => 5,10-Methylenetetrahydrofolate. 5,10-Methylenetetrahydrofolate + NADP+ <=> 5,10-Methenyltetrahydrofolate + NADPH (R01220, EC 1.5.1.5). Catalysed by methylenetetrahydrofolate dehydrogenase (NADP+) / methenyltetrahydrofolate cyclohydrolase: folD.
- 5,10-Methylenetetrahydrofolate => 5-Methyltetrahydrofolate. 5-Methyltetrahydrofolate + NAD+ <=> 5,10-Methylenetetrahydrofolate + NADH + H+ (R07168, EC 1.5.1.54). Catalysed by methylenetetrahydrofolate reductase (NADH): metF (QL128_20280).
- 3-Oxopropanoate => Acetyl-CoA. 3-Oxopropanoate + CoA + NAD+ <=> Acetyl-CoA + CO2 + NADH + H+ (R00705, EC 1.2.1.18, 1.2.1.27). Catalysed by malonate-semialdehyde dehydrogenase (acetylating) / methylmalonate-semialdehyde dehydrogenase: QL128_15650.
- 3-Oxopropanoate => Acetyl-CoA. 3-Oxopropanoate + CoA + NADP+ <=> Acetyl-CoA + CO2 + NADPH + H+ (R00706, EC 1.2.1.18). Catalysed by malonate-semialdehyde dehydrogenase (acetylating) / methylmalonate-semialdehyde dehydrogenase: QL128_15650.
- (S)-Malate <=> Pyruvate + CO2. (S)-Malate + NADP+ <=> Pyruvate + CO2 + NADPH + H+ (R00216, EC 1.1.1.40). Catalysed by malate dehydrogenase (oxaloacetate-decarboxylating)(NADP+): maeB (QL128_08075).
- D-Ribose 5-phosphate <=> 5-Phospho-alpha-D-ribose 1-diphosphate. ATP + D-Ribose 5-phosphate <=> AMP + 5-Phospho-alpha-D-ribose 1-diphosphate (R01049, EC 2.7.6.1). Catalysed by ribose-phosphate pyrophosphokinase: prs (QL128_11160).
- Pyruvate => Acetyl-CoA. Pyruvate + CoA + NAD+ <=> Acetyl-CoA + CO2 + NADH + H+ (R00209, EC 1.2.1.104). Catalysed by pyruvate dehydrogenase E1 component: aceE (QL128_04535); dihydrolipoyl dehydrogenase: lpdA; pyruvate dehydrogenase E2 component (dihydrolipoyllysine-residue acetyltransferase): aceF (QL128_04540).
- (S)-3-Hydroxybutanoyl-CoA <=> Acetoacetyl-CoA. (S)-3-Hydroxybutanoyl-CoA + NADP+ <=> Acetoacetyl-CoA + NADPH + H+ (R01976, EC 1.1.1.157). Catalysed by 3-hydroxybutyryl-CoA dehydrogenase: QL128_00575.
- 2-Oxoglutarate => Succinyl-CoA. 2-Oxoglutarate + CoA + NAD+ <=> Succinyl-CoA + CO2 + NADH + H+ (R08549, EC 1.2.1.105). Catalysed by 2-oxoglutarate dehydrogenase E1 component: sucA; dihydrolipoyl dehydrogenase: lpdA; 2-oxoglutarate dehydrogenase E2 component (dihydrolipoamide succinyltransferase): odhB.
- alpha-D-Glucose 6-phosphate <=> beta-D-Fructose 6-phosphate (R02740, EC 5.3.1.9). Catalysed by glucose-6-phosphate isomerase: pgi.
- L-Serine => Ammonia + Pyruvate. L-Serine <=> Pyruvate + Ammonia (R00220, EC 4.3.1.17, 4.3.1.19). Catalysed by L-serine dehydratase: QL128_08175; threonine dehydratase: ilvA (QL128_19760).
- Formate => CO2. Formate + NAD+ <=> H+ + CO2 + NADH (R00519, EC 1.17.1.9). Catalysed by formate dehydrogenase major subunit: fdnG (QL128_20875); formate dehydrogenase iron-sulfur subunit: fdxH (QL128_20870); formate dehydrogenase subunit gamma: fdoI (QL128_20865).
- D-Gluconic acid => 6-Phospho-D-gluconate. ATP + D-Gluconic acid <=> ADP + 6-Phospho-D-gluconate (R01737, EC 2.7.1.12). Catalysed by gluconokinase: gntK (QL128_02975).
- Formaldehyde => Formate. S-Formylglutathione + H2O <=> Formate + Glutathione (R00527, EC 3.1.2.12). Catalysed by S-formylglutathione hydrolase: fghA (QL128_11515).
- Formaldehyde => Formate. S-(Hydroxymethyl)glutathione + NAD+ <=> S-Formylglutathione + NADH + H+ (R06983, EC 1.1.1.284). Catalysed by S-(hydroxymethyl)glutathione dehydrogenase / alcohol dehydrogenase: QL128_11510.

## Modules complete in this genome
- Serine biosynthesis, glycerate-3P => serine (M00020)
- Cysteine biosynthesis, serine => cysteine (M00021)
- Citrate cycle, first carbon oxidation, oxaloacetate => 2-oxoglutarate (M00010)
- Citrate cycle, second carbon oxidation, 2-oxoglutarate => oxaloacetate (M00011)
- Glyoxylate cycle (M00012)
- Glycolysis, core module involving three-carbon compounds (M00002)
- Pentose phosphate pathway (Pentose phosphate cycle) (M00004)
- PRPP biosynthesis, ribose-5P => PRPP (M00005)
- Pentose phosphate pathway, oxidative phase, glucose-6P => ribulose-5P (M00006)
- Glycolysis (Embden-Meyerhof pathway), glucose => pyruvate (M00001)
- Pentose phosphate pathway, non-oxidative phase, fructose-6P => ribose-5P (M00007)
- Citrate cycle (TCA cycle, Krebs cycle) (M00009)
- Glycine cleavage system (M00621)
- Phosphate acetyltransferase-acetate kinase pathway, acetyl-CoA => acetate (M00579)
- CAM (Crassulacean acid metabolism), dark (M00168)
- Pyruvate oxidation, pyruvate => acetyl-CoA (M00307)
- Methylcitrate cycle (M00982)
